BILE ACID SYNTHESIS in an organism or community that the file does not name
Subsystem of reduced_model_S7 (LewisLabUCSD/iCHO3K), a genome-scale metabolic model of an organism or community that the file does not name. It holds 70 reactions and 48 genes.

1. GMP synthase (r0301)
   atp c10h12n5o13p3 + ammonium + xanthosine 5'-phosphate -> amp c10h12n5o7p + 2 H+ + diphosphate + gmp c10h12n5o8p  (cytosol)
   Genes: Gmps

2. Choloyl-CoA:glycine N-choloyltransferase (r0630), EC 2.3.1.65
   choloyl-coa(4-) + taurine c2h7no3s <-> CoA + taurocholic acid c26h45no7s  (cytosol)
   Genes: Baat

3. Cholesterol 25-Hydroxylase (CH25H)
   o2 + H+ + NADPH + chsterol c -> h2o + NADP+ + 25-hydroxycholesterol  (endoplasmic reticulum)
   Genes: Ch25h

4. Cholest-5-ene-3beta,7alpha-diol:NAD+ 3-oxidoreductase Bile acid biosynthesis EC:1.1.1.181 (r0672)
   NADP+ + 25-hydroxycholesterol <-> H+ + NADPH + 7alpha-hydroxycholest-4-en-3-one  (endoplasmic reticulum)
   Genes: Hsd3b7

5. sterol 12-alpha-hydroxylase (P4508B11r), EC 1.14.13.95
   o2 + H+ + NADPH + 7alpha-hydroxycholest-4-en-3-one -> h2o + NADP+ + 7alpha,12alpha-dihydroxycholest-4-en-3-one  (endoplasmic reticulum)
   Genes: LOC100770995

6. Active transport (r1025)
   h2o [endoplasmic reticulum] + atp c10h12n5o13p3 [endoplasmic reticulum] + 7alpha,12alpha-dihydroxycholest-4-en-3-one [endoplasmic reticulum] -> H+ [endoplasmic reticulum] + adp c10h12n5o10p2 [endoplasmic reticulum] + phosphate [endoplasmic reticulum] + 7alpha,12alpha-dihydroxycholest-4-en-3-one [cytosol]

7. aldo-keto reductase family 1, member D1 (delta 4-3-ketosteroid-5-beta-reductase) (AKR1D2), EC 1.3.99.6
   H+ + NADPH + 7alpha,12alpha-dihydroxycholest-4-en-3-one -> NADP+ + 7alpha,12alpha-dihydroxy-5beta-cholestan-3-one  (cytosol)
   Genes: Akr1d1

8. aldo-keto reductase family 1, member C4 (chlordecone reductase; 3-alpha hydroxysteroid dehydrogenase, type I; dihydrodiol dehydrogenase 4) (AKR1C42), EC 1.1.1.50
   H+ + NADH + 7alpha,12alpha-dihydroxy-5beta-cholestan-3-one -> NAD+ + 3alpha,7alpha,12alpha-trihydroxy-5beta-cholestane  (cytosol)
   Genes: LOC100770100

9. GapFill-R04807
   H+ + o2 + NADPH + 3alpha,7alpha,12alpha-trihydroxy-5beta-cholestane <-> h2o + NADP+ + 5beta-Cholestane-3alpha,7alpha,12alpha,26-tetrol  (cytosol)
   Genes: LOC100751584

10. RE2625 (RE2625C)
   NAD+ + 5beta-Cholestane-3alpha,7alpha,12alpha,26-tetrol <-> H+ + NADH + (25R)-3alpha,7alpha,12alpha-trihydroxy-5beta-cholestan-26-al  (cytosol)

11. Aldehyde Dehydrogenase (NAD+) (RE3346C)
   2 H+ + NADH + 3alpha,7alpha,12alpha-trihydroxy-5beta-cholestanoate <-> h2o + NAD+ + (25R)-3alpha,7alpha,12alpha-trihydroxy-5beta-cholestan-26-al  (cytosol)
   Genes: Aldh9a1 or LOC100757371

12. Alpha-Methylacyl Coenzyme A Racemase (HMR_1635)
   (25r)-3alpha,7alpha,12alpha-trihydroxy-5beta-cholestan-26-oyl coenzyme a -> (25s)-3alpha,7alpha,12alpha-trihydroxy-5beta-cholestan-26-oyl coenzyme a  (mitochondrion)
   Genes: LOC100758278

13. Acyl Coenzyme A Oxidase (HMR_1637)
   o2 + (25s)-3alpha,7alpha,12alpha-trihydroxy-5beta-cholestan-26-oyl coenzyme a -> hydrogen peroxide + 3alpha,7alpha,12alpha-trihydroxy-5beta-cholest-24-enoyl coenzyme a  (mitochondrion)
   Genes: Acox3 or Acox1

14. Propanoyl Coenzyme A C-Acyltransferase (HMR_1653)
   CoA + 3a,7a,12a-trihydroxy-5b-24-oxocholestanoyl coenzyme a -> propanoyl-coa + choloyl-coa(4-)  (mitochondrion)
   Genes: LOC100754813 or Scp2 or Myo5b

15. RE1834 (RE1834M)
   h2o + choloyl-coa(4-) <-> CoA + H+ + cholate c  (mitochondrion)
   Genes: LOC100772859 or Acot7

16. RE2649 (RE2649M)
   h2o + propanoyl-coa -> CoA + H+ + propionate (n-c3:0)  (mitochondrion)
   Genes: LOC100753522 or Acot7

17. Cholest-5-Ene-3Beta, 7Alpha-Diol 3Beta-Dehydrogenase (HMR_1738)
   NAD+ + 7-alpha,24(s)-dihydroxycholesterol -> H+ + NADH + 7alpha,24-dihydroxycholest-4-en-3-one  (cytosol)
   Genes: Hsd3b7

18. Delta4-3-Oxosteroid 5Beta-Reductase (HMR_1741)
   H+ + NADPH + 7alpha,24-dihydroxycholest-4-en-3-one -> NADP+ + 7alpha,24-Dihydroxy-5beta-cholestan-3-one  (cytosol)
   Genes: Akr1d1

19. 3Alpha-Hydroxysteroid 3-Dehydrogenase (Si-Specific) (HMR_1742)
   H+ + NADPH + 7alpha,24-Dihydroxy-5beta-cholestan-3-one -> NADP+ + 5beta-cholestan-3alpha,7alpha,12alpha,24(s)-tetrol  (cytosol)
   Genes: LOC100770100

20. 3Alpha-Hydroxysteroid 3-Dehydrogenase (Si-Specific) (HMR_1743)
   H+ + NADPH + 7alpha,24-Dihydroxy-5beta-cholestan-3-one -> NADP+ + 5beta-cholestane-3alpha,7alpha,24-triol  (cytosol)
   Genes: LOC100770100

21. Cholestanetriol 26-Monooxygenase (HMR_1746)
   5 H+ + 3 o2 + 6 reduced + 5beta-cholestan-3alpha,7alpha,12alpha,24(s)-tetrol -> 4 h2o + 6 oxidized + 5beta-cholestan-3alpha,7alpha,12alpha,24(s),27-pentol  (mitochondrion)
   Genes: LOC100751584

22. Cholestanetriol 26-Monooxygenase (HMR_1748)
   5 H+ + 3 o2 + 6 reduced + 5beta-cholestan-3alpha,7alpha,12alpha,24(s),27-pentol -> 4 h2o + 6 oxidized + 3alpha,7alpha,12alpha,24-tetrahydroxy-5beta-cholestan-26-al  (mitochondrion)
   Genes: LOC100751584

23. Cholestanetriol 26-Monooxygenase (HMR_1750)
   5 H+ + 3 o2 + 6 reduced + 3alpha,7alpha,12alpha,24-tetrahydroxy-5beta-cholestan-26-al -> 4 h2o + 6 oxidized + tetrahca  (mitochondrion)
   Genes: LOC100751584

24. RE1804M
   5 H+ [cytosol] + 3 o2 [cytosol] + 3alpha,7alpha,26-trihydroxy-5beta-cholestane [mitochondrion] + 6 reduced [cytosol] <-> 4 h2o [mitochondrion] + 6 oxidized [mitochondrion] + 3alpha,7alpha-dihydroxy-5beta-cholestan-26-al [mitochondrion]
   Genes: LOC100751584

25. RE2625M
   5 H+ [cytosol] + 3 o2 [cytosol] + 6 reduced [cytosol] + 5beta-Cholestane-3alpha,7alpha,12alpha,26-tetrol [mitochondrion] <-> 4 h2o [mitochondrion] + 6 oxidized [mitochondrion] + (25R)-3alpha,7alpha,12alpha-trihydroxy-5beta-cholestan-26-al [mitochondrion]
   Genes: LOC100751584

26. RE2626M
   5 H+ + 3 o2 + 6 reduced + (25R)-3alpha,7alpha,12alpha-trihydroxy-5beta-cholestan-26-al <-> 4 h2o + 3alpha,7alpha,12alpha-trihydroxy-5beta-cholestanoate + 6 oxidized  (mitochondrion)
   Genes: LOC100751584

27. 5-beta-cholestane-3-alpha,7-alpha,12-alpha-triol 27-hydroxylase (P45027A13m), EC 1.14.13.15
   h2o + NADP+ + 3alpha,7alpha,12alpha-trihydroxy-5beta-cholestan-26-al <-> 2 H+ + NADPH + 3alpha,7alpha,12alpha-trihydroxy-5beta-cholestanoate  (mitochondrion)
   Genes: LOC100751584 and Fdx1 and Fdxr

28. Aldehyde Dehydrogenase (NAD+) (RE3346M)
   2 H+ + NADH + 3alpha,7alpha,12alpha-trihydroxy-5beta-cholestanoate -> h2o + NAD+ + (25R)-3alpha,7alpha,12alpha-trihydroxy-5beta-cholestan-26-al  (mitochondrion)
   Genes: Aldh2 or Aldh1b1 or Aldh7a1

29. RE1807 (RE1807M)
   h2o + NADP+ + 3alpha,7alpha-dihydroxy-5beta-cholestan-26-al <-> 2 H+ + NADPH + 3alpha,7alpha-dihydroxy-5beta-cholestanate  (mitochondrion)
   Genes: LOC100751584 and Fdx1 and Fdxr

30. Cholestanetriol 26-Monooxygenase (HMR_1747)
   5 H+ + 3 o2 + 6 reduced + 5beta-cholestane-3alpha,7alpha,24-triol -> 4 h2o + 6 oxidized + 5beta-cholestane-3alpha,7alpha,24,26-tetrol  (mitochondrion)
   Genes: LOC100751584

31. Cholestanetriol 26-Monooxygenase (HMR_1749)
   5 H+ + 3 o2 + 6 reduced + 5beta-cholestane-3alpha,7alpha,24,26-tetrol -> 4 h2o + 6 oxidized + 3alpha,7alpha,24-trihydroxy-5beta-cholestan-26-al  (mitochondrion)
   Genes: LOC100751584

32. Cholestanetriol 26-Monooxygenase (HMR_1751)
   5 H+ + 3 o2 + 6 reduced + 3alpha,7alpha,24-trihydroxy-5beta-cholestan-26-al -> 4 h2o + 6 oxidized + 3,7,24thca  (mitochondrion)
   Genes: LOC100751584

33. Cholate Coenzyme A Ligase (HMR_1754)
   atp c10h12n5o13p3 + CoA + tetrahca -> amp c10h12n5o7p + diphosphate + h2o + 25(r)tetrahca coenzyme a  (cytosol)
   Genes: Slc27a5 or Slc27a2

34. Cholate Coenzyme A Ligase (HMR_1756)
   atp c10h12n5o13p3 + H+ + CoA + hydroxide ion ho + 3,7,24thca -> amp c10h12n5o7p + diphosphate + h2o + 3,7,24thca coenzyme a  (cytosol)
   Genes: Slc27a5 or Slc27a2

35. Alpha-Methylacyl Coenzyme A Racemase (HMR_1760)
   25(r)tetrahca coenzyme a -> 3alpha,7alpha,12alpha,24-tetrahydroxy-5beta-cholestanoyl-coa  (peroxisome)
   Genes: LOC100758278

36. hydroxysteroid (17-beta) dehydrogenase 4 (r0743)
   NAD+ + 3alpha,7alpha,12alpha,24-tetrahydroxy-5beta-cholestanoyl-coa -> H+ + NADH + 3alpha,7alpha,12alpha-trihydroxy-5beta-24-oxocholestanoyl-coa  (peroxisome)
   Genes: Hsd17b4

37. peroxisomal thiolase 2 (SCPx), EC 2.3.1.176
   CoA + 3alpha,7alpha,12alpha-trihydroxy-5beta-24-oxocholestanoyl-coa -> choloyl-coa(4-) + propanoyl-coa  (peroxisome)
   Genes: Scp2

38. bile acid Coenzyme A: amino acid N-acyltransferase (BAAT2x), EC 2.3.1.65
   taurine c2h7no3s + choloyl-coa(4-) -> CoA + taurocholic acid c26h45no7s  (peroxisome)
   Genes: Baat

39. Propanoyl Coenzyme A:Acetyl Coenzyme A C-Acyltransferase Bile Acid Biosynthesis (r0698)
   4 H+ + chenodeoxycholoyl coenzyme a + propanoyl-coa -> h2o + CoA + 3alpha,7alpha-dihydroxy-5beta-cholestanoyl-coa  (peroxisome)
   Genes: (Acaa2 and Hadhb) or (Hadhb and LOC100754813)

40. alpha-methylacyl-CoA oxidase (AMACR2p)
   0.5 o2 + 3alpha,7alpha-dihydroxy-5beta-cholestanoyl-coa -> h2o + 3alpha,7alpha-dihydroxy-5beta-cholest-24-enoyl-coa  (peroxisome)
   Genes: Acox2 or LOC100758278

41. 3Alpha, 7Alpha, 12Alpha-Trihydroxy-5Beta-Cholest-24-Enoyl Coenzyme A Hydratase (HMR_1706)
   h2o + 3alpha,7alpha-dihydroxy-5beta-cholest-24-enoyl-coa -> 3alpha,7alpha,24-trihydroxy-5beta-cholestanoyl-coa  (peroxisome)
   Genes: Hsd17b4

42. Hydroxysteroid (17-Beta) Dehydrogenase 4 (HSD17B412x)
   o2 + 2 H+ + 2 NADPH + 3alpha,7alpha,24-trihydroxy-5beta-cholestanoyl-coa -> 3 h2o + 2 NADP+ + 3alpha,7alpha-dihydroxy-5beta-cholest-24-enoyl-coa  (peroxisome)
   Genes: Hsd17b4

43. hydroxysteroid (17-beta) dehydrogenase 4 (HSD17B42x)
   h2o + NADP+ + 3alpha,7alpha-dihydroxy-5beta-cholest-24-enoyl-coa -> H+ + NADPH + 3alpha,7alpha-dihydroxy-5beta-24-oxocholestanoyl-coa  (peroxisome)
   Genes: Hsd17b4

44. peroxisomal thiolase 2 (SCP2x)
   CoA + 3alpha,7alpha-dihydroxy-5beta-24-oxocholestanoyl-coa -> chenodeoxycholoyl coenzyme a + propanoyl-coa  (peroxisome)
   Genes: Scp2

45. bile acid Coenzyme A: amino acid N-acyltransferase (BAAT5x), EC 2.3.1.65
   taurine c2h7no3s + chenodeoxycholoyl coenzyme a <-> CoA + taurochenodeoxycholate  (peroxisome)
   Genes: Baat

46. 3Alpha, 7Alpha, 12Alpha-Trihydroxy-5Beta-Cholest-24-Enoyl Coenzyme A Hydratase (HMR_1708)
   NAD+ + 3alpha,7alpha,24-trihydroxy-5beta-cholestanoyl-coa -> H+ + NADH + 3alpha,7alpha-dihydroxy-24-oxo-5beta-cholestanoyl coenzyme a  (peroxisome)
   Genes: Hsd17b4

47. Propanoyl Coenzyme A C-Acyltransferase (HMR_1710)
   CoA + 3alpha,7alpha-dihydroxy-24-oxo-5beta-cholestanoyl coenzyme a -> chenodeoxycholoyl coenzyme a + propanoyl-coa  (peroxisome)
   Genes: LOC100754813 or Scp2 or Myo5b

48. Alpha-Methylacyl Coenzyme A Racemase (HMR_1703)
   3alpha,7alpha-dihydroxy-5beta-cholestanoyl-coa <-> 25(s)dhca coenzyme a  (peroxisome)
   Genes: LOC100758278

49. 3Alpha, 7Alpha, 12Alpha-Trihydroxy-5Beta-Cholestanoyl Coenzyme A 24-Hydroxylase (HMR_1704)
   o2 + 25(s)dhca coenzyme a -> hydrogen peroxide + 3alpha,7alpha-dihydroxy-5beta-cholest-24-enoyl-coa  (peroxisome)
   Genes: Acox2

50. Propionyl Coenzyme A C2-Trimethyltridecanoyltransferase (RE1836X)
   o2 + CoA + 3alpha,7alpha-dihydroxy-5beta-cholestanoyl-coa -> h2o + chenodeoxycholoyl coenzyme a + propanoyl-coa  (peroxisome)
   Genes: Scp2

51. Alpha-Methylacyl Coenzyme A Racemase (HMR_1761)
   3,7,24thca coenzyme a -> 3alpha,7alpha,24-trihydroxy-5beta-cholestanoyl-coa  (peroxisome)
   Genes: LOC100758278

52. 5-beta-cholestane-3-alpha,7-alpha,12-alpha-triol 27-hydroxylase (P45027A12m)
   NADP+ + 5beta-Cholestane-3alpha,7alpha,12alpha,26-tetrol -> H+ + NADPH + 3alpha,7alpha,12alpha-trihydroxy-5beta-cholestan-26-al  (mitochondrion)
   Genes: LOC100751584 and Fdx1 and Fdxr

53. 5-beta-cytochrome P450, family 27, subfamily A, polypeptide 1 (P45027A14m), EC 1.14.13.15
   H+ + o2 + NADPH + 3alpha,7alpha-dihydroxy-5beta-cholestane -> h2o + NADP+ + 3alpha,7alpha,26-trihydroxy-5beta-cholestane  (mitochondrion)
   Genes: LOC100751584 and Fdx1 and Fdxr

54. cytochrome P450, family 46, subfamily A, polypeptide 1 (P45046A1r), EC 1.14.13.98
   o2 + H+ + NADPH + chsterol c -> h2o + NADP+ + 24-hydroxycholesterol  (endoplasmic reticulum)
   Genes: LOC100769865 and Por

55. oxysterol 7-alpha-hydroxylase (P45039A1r), EC 1.14.13.99
   o2 + H+ + NADPH + 24-hydroxycholesterol -> h2o + NADP+ + 7-alpha,24(s)-dihydroxycholesterol  (endoplasmic reticulum)
   Genes: LOC100759356 and Por

56. alcohol dehydrogenase Bile acid biosynthesis EC:1.1.1.1 (r0739)
   NAD+ + 3alpha,7alpha,26-trihydroxy-5beta-cholestane <-> H+ + NADH + 3alpha,7alpha-dihydroxy-5beta-cholestan-26-al  (cytosol)
   Genes: LOC100767061 or Adh7 or Adh5

57. 3Alpha, 7Alpha-Dihydroxy-5Beta-Cholestan-26-Al:NAD+ Oxidoreductase Bile Acid Biosynthesis (r0688)
   h2o + NAD+ + 3alpha,7alpha-dihydroxy-5beta-cholestan-26-al <-> 2 H+ + NADH + 3alpha,7alpha-dihydroxy-5beta-cholestanate  (cytosol)
   Genes: LOC100757658 or Aldh2 or Aldh1b1 or Aldh9a1 or Aldh7a1

58. RE1796 (RE1796M)
   NAD+ + 20-hydroxycholesterol <-> H+ + NADH + 7alpha-hydroxycholest-4-en-3-one  (mitochondrion)
   Genes: LOC100770922

59. RE1810 (RE1810M)
   2 NADP+ + 3alpha,7alpha-dihydroxy-5beta-cholestane <-> 2 H+ + 2 NADPH + 7alpha-hydroxycholest-4-en-3-one  (mitochondrion)

60. RE1835 (RE1835C), EC 3.1.2.27
   h2o + chenodeoxycholoyl coenzyme a -> H+ + CoA + chenodeoxycholate  (cytosol)
   Genes: Acot6 or LOC100753824 or Baat

61. Formation of 7-Ketolithocholate (7KLITCHOLc)
   H+ + o2 + NADPH + chenodeoxycholate -> 2 h2o + NADP+ + 7-ketolithocholate  (cytosol)
   Genes: Hsd17b10

62. RE1845 (RE1845C), EC 2.3.1.65
   taurine c2h7no3s + chenodeoxycholoyl coenzyme a <-> CoA + taurochenodeoxycholate  (cytosol)
   Genes: Baat

63. Palmitoyl Coenzyme A Hydrolase (RE2649C)
   h2o + propanoyl-coa <-> H+ + CoA + propionate (n-c3:0)  (cytosol)
   Genes: LOC100753259 or LOC100753824 or Acot7 or Baat or LOC100756541 or Them5 or Them4 or LOC100772859 or LOC100773433 or LOC118238884

64. Very-long-chain-fatty-acid-CoA ligase (VLCS2p), EC 6.2.1.7
   CoA + atp c10h12n5o13p3 + 3alpha,7alpha-dihydroxy-5beta-cholestanate -> diphosphate + amp c10h12n5o7p + 3alpha,7alpha-dihydroxy-5beta-cholestanoyl-coa  (peroxisome)
   Genes: Slc27a2

65. Very-long-chain-fatty-acid-CoA ligase (VLCSp), EC 6.2.1.7
   CoA + atp c10h12n5o13p3 + 3alpha,7alpha,12alpha-trihydroxy-5beta-cholestanoate -> diphosphate + amp c10h12n5o7p + 3alpha,7alpha,12alpha-trihydroxy-5beta-cholestanoyl-coa  (peroxisome)
   Genes: Slc27a2

66. alpha-methylacyl-CoA racemase (AMACRp)
   3alpha,7alpha,12alpha-trihydroxy-5beta-cholestanoyl-coa -> 3alpha,7alpha,12alpha-trihydroxy-5beta-cholestanoyl-coa(s)  (peroxisome)
   Genes: LOC100758278

67. acyl-Coenzyme A oxidase 2, branched chain (ACOX2x)
   o2 + FADH2 + 3alpha,7alpha,12alpha-trihydroxy-5beta-cholestanoyl-coa(s) -> 2 h2o + FAD + 3alpha,7alpha,12alpha-trihydroxy-5beta-cholest-24-enoyl-coa  (peroxisome)
   Genes: Acox2

68. (24R,25R)-3alpha,7alpha,12alpha,24-tetrahydroxy-5beta-cholestanoyl- CoA hydro-lyase (r0744)
   h2o + 3alpha,7alpha,12alpha-trihydroxy-5beta-cholest-24-enoyl-coa -> 3alpha,7alpha,12alpha,24-tetrahydroxy-5beta-cholestanoyl-coa  (peroxisome)
   Genes: Hsd17b4

69. hydroxysteroid (17-beta) dehydrogenase 4 (HSD17B4x)
   h2o + NADP+ + 3alpha,7alpha,12alpha-trihydroxy-5beta-cholest-24-enoyl-coa -> H+ + NADPH + 3alpha,7alpha,12alpha-trihydroxy-5beta-24-oxocholestanoyl-coa  (peroxisome)
   Genes: Hsd17b4

70. acyl-Coenzyme A dehydrogenase family, member 9 Bile acid biosynthesis EC:1.3.3.6 (r0706)
   o2 + 3alpha,7alpha,12alpha-trihydroxy-5beta-cholestanoyl-coa -> hydrogen peroxide + 3alpha,7alpha,12alpha-trihydroxy-5beta-cholest-24-enoyl-coa  (peroxisome)
   Genes: Acad9